1739394.0 (lanl/friendlyNets): Biotin metabolism
Organism: Porphyromonas sp. HMSC065F10
7 reactions and 5 genes.
The model file names no subsystems; reactions are grouped by the subsystem or pathway that their identifiers have in BiGG, VMH, KEGG or MetaCyc, so a group may be only a fragment of its pathway.

1. Biotin:CoA ligase (AMP-forming), EC 6.2.1.11, 6.3.4.10, 6.3.4.11
   BIOT + ATP -> PPi + Biotinyl-5-AMP  (cytosol)
   Genes: WP_070466834.1

2. Biotinyl-5'-AMP:apo-[carboxylase] ligase (AMP-forming), EC 6.3.4.10, 6.3.4.11, 6.3.4.15
   Biotinyl-5-AMP + Apo-[carboxylase] <-> Holo-[carboxylase] + AMP + H+  (cytosol)
   Genes: WP_070466834.1

3. 6-Carboxyhexanoyl-CoA:L-alanine C-carboxyhexanoyltransferase (decarboxylating), EC 2.3.1.47
   Pimeloyl-CoA + L-Alanine + H+ -> CoA + CO2 + 8-Amino-7-oxononanoate  (cytosol)
   Genes: WP_070465899.1

4. S-Adenosyl-L-methionine:8-amino-7-oxononanoate aminotransferase, EC 2.6.1.62
   8-Amino-7-oxononanoate + S-Adenosyl-L-methionine <-> 7-8-Diaminononanoate + S-Adenosyl-4-methylthio-2-oxobutanoate  (cytosol)
   Genes: WP_070465901.1

5. 7,8-Diaminononanoate:carbon-dioxide cyclo-ligase, EC 6.3.3.3
   ATP + CO2 + 7-8-Diaminononanoate -> Dethiobiotin + ADP + Phosphate + 3 H+  (cytosol)
   Genes: WP_070465890.1

6. pimelyl-[acyl-carrier protein] methyl ester hydrolase, EC 3.1.1.85
   O-[S-(6-methoxycarbonylhexanoyl)pantetheine-4'-phosphoryl]-L-serine(1-) residue + H2O <-> Methanol + 7-Hydroxy-7-oxoheptanoyl-[acyl-carrier protein]  (cytosol)
   Genes: WP_070465898.1

7. RXN-11484, EC 2.3.1.47
   L-Alanine + H+ + 7-Hydroxy-7-oxoheptanoyl-[acyl-carrier protein] -> CO2 + 8-Amino-7-oxononanoate + ACP  (cytosol)
   Genes: WP_070465899.1

Genes: WP_070466834.1, WP_070465901.1, WP_070465890.1, WP_070465899.1, WP_070465898.1